One subsystem of Lactobacillus fermentum strain SNUV175 (Tjmoutinho/Lactobacillus), a genome-scale metabolic model of Limosilactobacillus fermentum: 17 reactions and 3 genes.
The model file names no subsystems; reactions are grouped by the subsystem or pathway that their identifiers have in BiGG, VMH, KEGG or MetaCyc, so a group may be only a fragment of its pathway.

1. L-Glutamate:tRNA(Glu) ligase (AMP-forming), EC 6.1.1.17, 6.1.1.24
   ATP + L-Glutamate + tRNA-Glu => PPi + AMP + H+ + L-Glutamyl-tRNA-Glu  (cytosol)
   Genes: 1613_._127_._peg_._786

2. precorrin-8X methylmutase, EC 5.4.1.2, 5.4.99.60
   2 H+ + Cobalt-precorrin 8 <=> Cobyrinate  (cytosol)
   Genes: 1613_._127_._peg_._687

3. Precorrin 8X 11,12-methylmutase, EC 5.4.1.2, 5.4.99.61
   3 H+ + Precorrin 8 <=> Hydrogenobyrinate  (cytosol)
   Genes: 1613_._127_._peg_._687

4. Nicotinate-nucleotide:dimethylbenzimidazole phospho-D-ribosyltransferase, EC 2.4.2.21
   Nicotinate ribonucleotide + Dimethylbenzimidazole => H+ + Niacin + alpha-Ribazole 5'-phosphate  (cytosol)

5. alpha-ribazole 5-phosphate phosphatase, EC 3.1.3.73
   H2O + alpha-Ribazole 5'-phosphate => Phosphate + alpha-Ribazole  (cytosol)

6. Adenosylcobalamin 5'-phosphate synthase, EC 2.7.8.26
   alpha-Ribazole + Adenosylcobinamide-GDP => H+ + GMP + Calomide  (cytosol)

7. ATP:cobinamide Cobeta-adenosyltransferase, EC 2.5.1.17
   ATP + H+ + Cobinamide => Triphosphate + Adenosyl cobinamide  (cytosol)

8. Adenosyl cobinamide kinase, EC 2.7.1.156
   ATP + Adenosyl cobinamide <=> ADP + H+ + Adenosyl cobinamide phosphate  (cytosol)
   Genes: 1613_._127_._peg_._1407

9. rxn04413, EC 2.7.1.156
   GTP + Adenosyl cobinamide <=> GDP + H+ + Adenosyl cobinamide phosphate  (cytosol)
   Genes: 1613_._127_._peg_._1407

10. Adenosyl cobinamide phosphate guanyltransferase, EC 2.7.7.62
   GTP + Adenosyl cobinamide phosphate => PPi + H+ + Adenosylcobinamide-GDP  (cytosol)

11. protoheme ferro-lyase (protoporphyrin-forming), EC 4.99.1.1
   Heme + 2 H+ => Protoporphyrin + Fe2+  (cytosol)

12. Protoporphyrinogen-IX:oxygen oxidoreductase, EC 1.3.3.4
   6 H2O + 2 Protoporphyrin => 3 O2 + 2 ProtoporphyrinogenIX  (cytosol)

13. Coproporphyrinogen:oxygen oxidoreductase(decarboxylating), EC 1.3.3.3
   2 H2O + 2 CO2 + ProtoporphyrinogenIX => O2 + 2 H+ + CoproporphyrinogenIII  (cytosol)

14. Uroporphyrinogen-III carboxy-lyase, EC 4.1.1.37
   4 CO2 + CoproporphyrinogenIII => 4 H+ + UroporphyrinogenIII  (cytosol)

15. S-Adenosyl-L-methionine:uroporphyrin-III C-methyltransferase, EC 2.1.1.107
   2 S-Adenosyl-L-methionine + UroporphyrinogenIII => 2 S-Adenosyl-homocysteine + H+ + Precorrin 2  (cytosol)

16. S-Adenosyl-L-methionine:uroporphyrin-III C-methyltransferase, EC 1.3.1.76
   NAD + Precorrin 2 => NADH + 2 H+ + Sirohydrochlorin  (cytosol)

17. S-Adenosyl-L-methionine:uroporphyrin-III C-methyltransferase, EC 4.99.1.4
   Sirohydrochlorin + Fe2+ => 2 H+ + Siroheme  (cytosol)

Genes: 1613_._127_._peg_._786, 1613_._127_._peg_._1407, 1613_._127_._peg_._687

Subsystem: Porphyrin and chlorophyll metabolism